# Microbial metabolism in diverse environments - Natronocytophaga cellulosiphila ABcell3
KEGG pathway ncel01120
Organism: Natronocytophaga cellulosiphila ABcell3
The steps and any description are KEGG's general ones. This genome's genes are matched to them by orthology.
Only part of this genome's gene assignments is listed here.
Class: Pathway map

Reactions
* Fumarate <=> (S)-Malate. (S)-Malate <=> Fumarate + H2O (R01082, EC 4.2.1.2). Catalysed by fumarate hydratase, class II: fumC (RCC89_04620).
* Succinate <=> Succinyl-CoA. ATP + Succinate + CoA <=> ADP + Orthophosphate + Succinyl-CoA (R00405, EC 6.2.1.5). Catalysed by succinyl-CoA synthetase alpha subunit: sucD (RCC89_17915).
* Acetate <=> Acetyl-CoA. ATP + Acetate + CoA <=> AMP + Diphosphate + Acetyl-CoA (R00235, EC 6.2.1.1). Catalysed by acetyl-CoA synthetase: acs (RCC89_07975).
* L-Aspartate <=> 4-Phospho-L-aspartate. ATP + L-Aspartate <=> ADP + 4-Phospho-L-aspartate (R00480, EC 2.7.2.4). Catalysed by bifunctional aspartokinase / homoserine dehydrogenase 1: thrA (RCC89_00245).
* Sulfate <=> Adenylyl sulfate. ATP + Sulfate <=> Diphosphate + Adenylyl sulfate (R00529, EC 2.7.7.4). Catalysed by sulfate adenylyltransferase subunit 2: cysD (RCC89_05735).
* Pyruvate <=> Phosphoenolpyruvate. ATP + Pyruvate <=> ADP + Phosphoenolpyruvate (R00200, EC 2.7.1.40). Catalysed by pyruvate kinase: pyk (RCC89_18110).
* Pyruvate <=> Acetyl-CoA. Pyruvate + CoA + NAD+ <=> Acetyl-CoA + CO2 + NADH + H+ (R00209, EC 1.2.1.104). Catalysed by dihydrolipoyl dehydrogenase: lpdA (RCC89_09595), lpdA (RCC89_20290).
* 2-Oxoglutarate <=> Succinyl-CoA. 2-Oxoglutarate + CoA + NAD+ <=> Succinyl-CoA + CO2 + NADH + H+ (R08549, EC 1.2.1.105). Catalysed by dihydrolipoyl dehydrogenase: lpdA.
* L-Glutamyl-tRNA(Glu) <=> (S)-4-Amino-5-oxopentanoate. L-Glutamyl-tRNA(Glu) + NADPH + H+ <=> (S)-4-Amino-5-oxopentanoate + tRNA(Glu) + NADP+ (R04109, EC 1.2.1.70). Catalysed by glutamyl-tRNA reductase: hemA (RCC89_00525).
* L-Homoserine <=> L-Aspartate 4-semialdehyde. L-Homoserine + NAD+ <=> L-Aspartate 4-semialdehyde + NADH + H+ (R01773, EC 1.1.1.3). Catalysed by bifunctional aspartokinase / homoserine dehydrogenase 1: thrA.
* L-Homoserine <=> L-Aspartate 4-semialdehyde. L-Homoserine + NADP+ <=> L-Aspartate 4-semialdehyde + NADPH + H+ (R01775, EC 1.1.1.3). Catalysed by bifunctional aspartokinase / homoserine dehydrogenase 1: thrA.
* 2,3,4,5-Tetrahydrodipicolinate <=> (2S,4S)-4-Hydroxy-2,3,4,5-tetrahydrodipicolinate. 2,3,4,5-Tetrahydrodipicolinate + NAD+ + H2O <=> (2S,4S)-4-Hydroxy-2,3,4,5-tetrahydrodipicolinate + NADH + H+ (R04198, EC 1.17.1.8). Catalysed by 4-hydroxy-tetrahydrodipicolinate reductase: dapB (RCC89_16535).
* 2,3,4,5-Tetrahydrodipicolinate <=> (2S,4S)-4-Hydroxy-2,3,4,5-tetrahydrodipicolinate. 2,3,4,5-Tetrahydrodipicolinate + NADP+ + H2O <=> (2S,4S)-4-Hydroxy-2,3,4,5-tetrahydrodipicolinate + NADPH + H+ (R04199, EC 1.17.1.8). Catalysed by 4-hydroxy-tetrahydrodipicolinate reductase: dapB.
